Phenylalanine, tyrosine and tryptophan biosynthesis in Streptococcus thermophilus MN-ZLW-002
Subsystem of Path2Models BMID000000142223, a genome-scale metabolic model of Streptococcus thermophilus MN-ZLW-002. It holds 29 reactions and 19 genes.
The model assigns no subsystems; reactions are grouped by the KEGG pathway of their KEGG reaction, so a group may be only a fragment of its pathway. Arrows are two-way because the pipeline did not curate directions.

1. L-serine hydro-lyase [adding 1-C-(indol-3-yl)glycerol 3-phosphate; L-tryptophan and glyceraldehyde-3-phosphate-forming], EC 4.2.1.20
   H2O + D-glyceraldehyde 3-phosphate + L-tryptophan zwitterion <=> L-serine + (1S,2R)-1-C-(indol-3-yl)glycerol 3-phosphate(2-)  (intracellular)
   Genes: Y1U_C1481 or Y1U_C1482
   KEGG R02722

2. (1S,2R)-1-C-(indol-3-yl)glycerol 3-phosphate D-glyceraldehyde-3-phosphate-lyase, EC 4.1.2.8, 4.2.1.20
   indole + D-glyceraldehyde 3-phosphate <=> (1S,2R)-1-C-(indol-3-yl)glycerol 3-phosphate(2-)  (intracellular)
   Genes: Y1U_C1481
   KEGG R02340

3. 1-(2-Carboxyphenylamino)-1-deoxy-D-ribulose-5-phosphate carboxy-lyase(cyclizing), EC 4.1.1.48
   H(+) + 1-(2-carboxylatophenylamino)-1-deoxy-D-ribulose 5-phosphate(3-) <=> CO(2) + H2O + (1S,2R)-1-C-(indol-3-yl)glycerol 3-phosphate(2-)  (intracellular)
   Genes: Y1U_C1484
   KEGG R03508

4. prephenate hydro-lyase (decarboxylating; phenylpyruvate-forming), EC 1.3.1.12, 4.2.1.51, 4.2.1.91
   H(+) + prephenate <=> CO(2) + H2O + keto-phenylpyruvate  (intracellular)
   Genes: Y1U_C0622
   KEGG R01373

5. L-arogenate hydro-lyase (decarboxylating; L-phenylalanine-forming), EC 4.2.1.51, 4.2.1.91
   H(+) + L-arogenate(1-) <=> CO(2) + H2O + L-phenylalanine  (intracellular)
   Genes: Y1U_C0622
   KEGG R00691

6. Prephenate:NAD+ oxidoreductase(decarboxylating), EC 1.3.1.12, 1.3.1.43, 1.3.1.52
   prephenate + NAD(+) <=> NADH(2-) + CO(2) + 3-(4-hydroxyphenyl)pyruvate  (intracellular)
   Genes: Y1U_C0617
   KEGG R01728

7. L-tyrosine:2-oxoglutarate aminotransferase, EC 2.6.1.1, 2.6.1.5, 2.6.1.57, 2.6.1.9
   2-oxoglutarate + L-tyrosine zwitterion <=> 3-(4-hydroxyphenyl)pyruvate + L-glutamate  (intracellular)
   Genes: Y1U_C1142
   KEGG R00734

8. Prephenate:NADP+ oxidoreductase(decarboxylating), EC 1.3.1.13, 1.3.1.43
   CO(2) + 3-(4-hydroxyphenyl)pyruvate + NADPH <=> NADP(+) + prephenate  (intracellular)
   Genes: Y1U_C0617
   KEGG R01730

9. Shikimate:NADP+ 3-oxidoreductase, EC 1.1.1.25, 1.1.1.282
   H(+) + NADPH + 3-Dehydroshikimate <=> NADP(+) + shikimate  (intracellular)
   Genes: Y1U_C0614
   KEGG R02413

10. ATP:shikimate 3-phosphotransferase, EC 2.7.1.71
   H(+) + 3-phosphoshikimate + ADP <=> ATP + shikimate  (intracellular)
   Genes: Y1U_C0621
   KEGG R02412

11. Shikimate:pyrroloquinoline-quinone 3-oxidoreductase, EC 1.1.5.8, 1.1.99.25
   3-Dehydroshikimate + pyrroloquinoline quinol(3-) <=> pyrroloquinoline quinone + shikimate  (intracellular)
   Genes: Y1U_C0614
   KEGG R02415

12. shikimate:NAD+ 3-oxidoreductase, EC 1.1.1.-, 1.1.1.25, 1.1.1.282
   H(+) + NADH(2-) + 3-Dehydroshikimate <=> shikimate + NAD(+)  (intracellular)
   Genes: Y1U_C0614
   KEGG R06847

13. L-phenylalanine:NAD+ oxidoreductase (deaminating), EC 1.4.1.20, 1.4.1.9
   H2O + NAD(+) + L-phenylalanine <=> H(+) + NADH(2-) + NH4(+) + keto-phenylpyruvate  (intracellular)
   Genes: Y1U_C1142
   KEGG R00688

14. chorismate pyruvate-lyase (amino-accepting; anthranilate-forming), EC 4.1.3.27
   H(+) + anthranilate + H2O + pyruvate <=> NH4(+) + chorismate(2-)  (intracellular)
   Genes: Y1U_C1486 or Y1U_C1487
   KEGG R00985

15. 5-O-(1-Carboxyvinyl)-3-phosphoshikimate phosphate-lyase (chorismate-forming), EC 4.2.3.5
   chorismate(2-) + phosphate <=> 5-O-(1-carboxylatovinyl)-3-phosphonatoshikimate  (intracellular)
   Genes: Y1U_C0616
   KEGG R01714

16. Phosphoenolpyruvate:3-phosphoshikimate 5-O-(1-carboxyvinyl)-transferase, EC 2.5.1.19
   3-phosphoshikimate + phosphoenolpyruvate <=> 5-O-(1-carboxylatovinyl)-3-phosphonatoshikimate + phosphate  (intracellular)
   Genes: Y1U_C0620
   KEGG R03460

17. Chorismate pyruvate-lyase (amino-accepting), EC 4.1.3.27
   H(+) + anthranilate + pyruvate + L-glutamate <=> chorismate(2-) + L-glutamine zwitterion  (intracellular)
   Genes: Y1U_C1486 or Y1U_C1487
   KEGG R00986

18. Chorismate pyruvatemutase, EC 5.4.99.5
   chorismate(2-) <=> prephenate  (intracellular)
   Genes: Y1U_C1083
   KEGG R01715

19. L-Phenylalanine:oxygen oxidoreductase (deaminating), EC 1.4.3.2
   H2O + dioxygen + L-phenylalanine <=> NH4(+) + keto-phenylpyruvate + hydrogen peroxide  (intracellular)
   Genes: Y1U_C1142
   KEGG R00689

20. L-Tyrosine:oxygen oxidoreductase (deaminating), EC 1.4.3.2
   H(+) + H2O + dioxygen + L-tyrosine zwitterion <=> H(+) + NH4(+) + 3-(4-hydroxyphenyl)pyruvate + hydrogen peroxide  (intracellular)
   Genes: Y1U_C1142
   KEGG R00729

21. L-tyrosine:pyruvate aminotransferase, EC 2.6.1.58
   pyruvate + L-tyrosine zwitterion <=> 3-(4-hydroxyphenyl)pyruvate + L-alanine zwitterion  (intracellular)
   Genes: Y1U_C1142
   KEGG R09254

22. L-phenylalanine:pyruvate aminotransferase, EC 2.6.1.58
   pyruvate + L-phenylalanine <=> keto-phenylpyruvate + L-alanine zwitterion  (intracellular)
   Genes: Y1U_C1142
   KEGG R00692

23. L-Phenylalanine:2-oxoglutarate aminotransferase, EC 2.6.1.1, 2.6.1.24, 2.6.1.42, 2.6.1.5, 2.6.1.57, 2.6.1.58, 2.6.1.60, 2.6.1.7, 2.6.1.9
   2-oxoglutarate + L-phenylalanine <=> keto-phenylpyruvate + L-glutamate  (intracellular)
   Genes: Y1U_C1142
   KEGG R00694

24. L-serine hydro-lyase (adding indole; L-tryptophan-forming), EC 4.2.1.122, 4.2.1.20
   H2O + L-tryptophan zwitterion <=> indole + L-serine  (intracellular)
   Genes: Y1U_C1482 or Y1U_C1481
   KEGG R00674

25. Phosphoenolpyruvate:D-erythrose-4-phosphate C-(1-carboxyvinyl)transferase (phosphate hydrolysing, 2-carboxy-2-oxoethyl-forming), EC 2.5.1.54, 4.1.2.15
   H2O + D-erythrose 4-phosphate(2-) + phosphoenolpyruvate <=> 7-phospho-2-dehydro-3-deoxy-D-arabino-heptonate + phosphate  (intracellular)
   Genes: Y1U_C1618 or Y1U_C1619
   KEGG R01826

26. 2-Dehydro-3-deoxy-D-arabino-heptonate 7-phosphate phosphate-lyase (cyclyzing), EC 4.2.3.4, 4.6.1.3
   (-)-3-dehydroquinate + phosphate <=> 7-phospho-2-dehydro-3-deoxy-D-arabino-heptonate  (intracellular)
   Genes: Y1U_C0615
   KEGG R03083

27. N-(5-Phospho-D-ribosyl)anthranilate:pyrophosphate phosphoribosyl-transferase, EC 2.4.2.18
   anthranilate + 5-phosphoribosyl diphosphate <=> diphosphate(3-) + N-(5-phosphonato-beta-D-ribosyl)anthranilate  (intracellular)
   Genes: Y1U_C1485
   KEGG R01073

28. N-(5-Phospho-beta-D-ribosyl)anthranilate ketol-isomerase, EC 5.3.1.24
   N-(5-phosphonato-beta-D-ribosyl)anthranilate <=> 1-(2-carboxylatophenylamino)-1-deoxy-D-ribulose 5-phosphate(3-)  (intracellular)
   Genes: Y1U_C1483
   KEGG R03509

29. 3-Dehydroquinate hydro-lyase, EC 4.2.1.10
   H2O + 3-Dehydroshikimate <=> (-)-3-dehydroquinate  (intracellular)
   Genes: Y1U_C0613
   KEGG R03084